One subsystem of EMBL GEMs Bacteroides coprosuis DSM 18011, a genome-scale metabolic model of Bacteroides coprosuis DSM 18011: 4 reactions and 1 gene.
The model file names no subsystems; reactions are grouped by the subsystem or pathway that their identifiers have in BiGG, VMH, KEGG or MetaCyc, so a group may be only a fragment of its pathway.

1. Alpha-glucuronidase, de-branching xylan
   H2O + Xylan (4 backbone units, 1 glcur side chain) <-> D-Glucuronate + Xylotetraose  (cytosol)

2. Exo-xylosidase
   3 H2O + Xylotetraose <-> 4 D-Xylose  (cytosol)
   Genes: WP_006744864.1

3. Exo-xylosidase
   2 H2O + Xylotriose <-> 3 D-Xylose  (cytosol)
   Genes: WP_006744864.1

4. Exo-xylosidase
   H2O + Xylobiose <-> 2 D-Xylose  (cytosol)
   Genes: WP_006744864.1

Subsystem: Xylan Metabolism